# Apolipoprotein E (gene APOE, UniProt P02649, HMDBP01986, locus 19q13.2); also called Apo-E (part 10 of 36)

Organism: Homo sapiens

## Associated metabolites
TG(20:0/18:4(6Z,9Z,12Z,15Z)/20:3(5Z,8Z,11Z)) (PMID 22347399); TG(20:0/18:4(6Z,9Z,12Z,15Z)/22:1(13Z)) (PMID 22347399); TG(20:0/18:4(6Z,9Z,12Z,15Z)/24:1(15Z)) (PMID 22347399); TG(20:0/18:4(6Z,9Z,12Z,15Z)/18:2(9Z,12Z)) (PMID 22347399); TG(20:0/18:4(6Z,9Z,12Z,15Z)/18:3(6Z,9Z,12Z)) (PMID 22347399); TG(20:0/18:4(6Z,9Z,12Z,15Z)/20:2n6) (PMID 22347399); TG(20:0/18:4(6Z,9Z,12Z,15Z)/20:3n6) (PMID 22347399); TG(20:0/18:4(6Z,9Z,12Z,15Z)/20:4(5Z,8Z,11Z,14Z)) (PMID 22347399); TG(20:0/18:4(6Z,9Z,12Z,15Z)/22:2(13Z,16Z)) (PMID 22347399); TG(20:0/18:4(6Z,9Z,12Z,15Z)/22:4(7Z,10Z,13Z,16Z)) (PMID 22347399); TG(20:0/18:4(6Z,9Z,12Z,15Z)/22:5(4Z,7Z,10Z,13Z,16Z)) (PMID 22347399); TG(20:0/18:4(6Z,9Z,12Z,15Z)/18:3(9Z,12Z,15Z)) (PMID 22347399); TG(20:0/18:4(6Z,9Z,12Z,15Z)/18:4(6Z,9Z,12Z,15Z)) (PMID 22347399); TG(20:0/18:4(6Z,9Z,12Z,15Z)/20:4(8Z,11Z,14Z,17Z)) (PMID 22347399); TG(20:0/18:4(6Z,9Z,12Z,15Z)/20:5(5Z,8Z,11Z,14Z,17Z)) (PMID 22347399); TG(20:0/18:4(6Z,9Z,12Z,15Z)/22:5(7Z,10Z,13Z,16Z,19Z)) (PMID 22347399); TG(20:0/18:4(6Z,9Z,12Z,15Z)/22:6(4Z,7Z,10Z,13Z,16Z,19Z)) (PMID 22347399); TG(20:0/18:4(6Z,9Z,12Z,15Z)/O-18:0) (PMID 22347399); TG(20:0/20:4(8Z,11Z,14Z,17Z)/20:0) (PMID 22347399); TG(20:0/20:4(8Z,11Z,14Z,17Z)/22:0) (PMID 22347399); TG(20:0/20:4(8Z,11Z,14Z,17Z)/24:0) (PMID 22347399); TG(20:0/20:4(8Z,11Z,14Z,17Z)/14:1(9Z)) (PMID 22347399); TG(20:0/20:4(8Z,11Z,14Z,17Z)/16:1(9Z)) (PMID 22347399); TG(20:0/20:4(8Z,11Z,14Z,17Z)/18:1(11Z)) (PMID 22347399); TG(20:0/20:4(8Z,11Z,14Z,17Z)/18:1(9Z)) (PMID 22347399); TG(20:0/20:4(8Z,11Z,14Z,17Z)/20:1(11Z)) (PMID 22347399); TG(20:0/20:4(8Z,11Z,14Z,17Z)/20:3(5Z,8Z,11Z)) (PMID 22347399); TG(20:0/20:4(8Z,11Z,14Z,17Z)/22:1(13Z)) (PMID 22347399); TG(20:0/20:4(8Z,11Z,14Z,17Z)/24:1(15Z)) (PMID 22347399); TG(20:0/20:4(8Z,11Z,14Z,17Z)/18:2(9Z,12Z)) (PMID 22347399); TG(20:0/20:4(8Z,11Z,14Z,17Z)/18:3(6Z,9Z,12Z)) (PMID 22347399); TG(20:0/20:4(8Z,11Z,14Z,17Z)/20:2n6) (PMID 22347399); TG(20:0/20:4(8Z,11Z,14Z,17Z)/20:3n6) (PMID 22347399); TG(20:0/20:4(8Z,11Z,14Z,17Z)/20:4(5Z,8Z,11Z,14Z)) (PMID 22347399); TG(20:0/20:4(8Z,11Z,14Z,17Z)/22:2(13Z,16Z)) (PMID 22347399); TG(20:0/20:4(8Z,11Z,14Z,17Z)/22:4(7Z,10Z,13Z,16Z)) (PMID 22347399); TG(20:0/20:4(8Z,11Z,14Z,17Z)/22:5(4Z,7Z,10Z,13Z,16Z)) (PMID 22347399); TG(20:0/20:4(8Z,11Z,14Z,17Z)/18:3(9Z,12Z,15Z)) (PMID 22347399); TG(20:0/20:4(8Z,11Z,14Z,17Z)/18:4(6Z,9Z,12Z,15Z)) (PMID 22347399); TG(20:0/20:4(8Z,11Z,14Z,17Z)/20:4(8Z,11Z,14Z,17Z)) (PMID 22347399); TG(20:0/20:4(8Z,11Z,14Z,17Z)/20:5(5Z,8Z,11Z,14Z,17Z)) (PMID 22347399); TG(20:0/20:4(8Z,11Z,14Z,17Z)/22:5(7Z,10Z,13Z,16Z,19Z)) (PMID 22347399); TG(20:0/20:4(8Z,11Z,14Z,17Z)/22:6(4Z,7Z,10Z,13Z,16Z,19Z)) (PMID 22347399); TG(20:0/20:4(8Z,11Z,14Z,17Z)/O-18:0) (PMID 22347399); TG(20:0/20:5(5Z,8Z,11Z,14Z,17Z)/20:0) (PMID 22347399); TG(20:0/20:5(5Z,8Z,11Z,14Z,17Z)/22:0) (PMID 22347399); TG(20:0/20:5(5Z,8Z,11Z,14Z,17Z)/24:0) (PMID 22347399); TG(20:0/20:5(5Z,8Z,11Z,14Z,17Z)/14:1(9Z)) (PMID 22347399); TG(20:0/20:5(5Z,8Z,11Z,14Z,17Z)/16:1(9Z)) (PMID 22347399); TG(20:0/20:5(5Z,8Z,11Z,14Z,17Z)/18:1(11Z)) (PMID 22347399); TG(20:0/20:5(5Z,8Z,11Z,14Z,17Z)/18:1(9Z)) (PMID 22347399); TG(20:0/20:5(5Z,8Z,11Z,14Z,17Z)/20:1(11Z)) (PMID 22347399); TG(20:0/20:5(5Z,8Z,11Z,14Z,17Z)/20:3(5Z,8Z,11Z)) (PMID 22347399); TG(20:0/20:5(5Z,8Z,11Z,14Z,17Z)/22:1(13Z)) (PMID 22347399); TG(20:0/20:5(5Z,8Z,11Z,14Z,17Z)/24:1(15Z)) (PMID 22347399); TG(20:0/20:5(5Z,8Z,11Z,14Z,17Z)/18:2(9Z,12Z)) (PMID 22347399); TG(20:0/20:5(5Z,8Z,11Z,14Z,17Z)/18:3(6Z,9Z,12Z)) (PMID 22347399); TG(20:0/20:5(5Z,8Z,11Z,14Z,17Z)/20:2n6) (PMID 22347399); TG(20:0/20:5(5Z,8Z,11Z,14Z,17Z)/20:3n6) (PMID 22347399); TG(20:0/20:5(5Z,8Z,11Z,14Z,17Z)/20:4(5Z,8Z,11Z,14Z)) (PMID 22347399); TG(20:0/20:5(5Z,8Z,11Z,14Z,17Z)/22:2(13Z,16Z)) (PMID 22347399); TG(20:0/20:5(5Z,8Z,11Z,14Z,17Z)/22:4(7Z,10Z,13Z,16Z)) (PMID 22347399); TG(20:0/20:5(5Z,8Z,11Z,14Z,17Z)/22:5(4Z,7Z,10Z,13Z,16Z)) (PMID 22347399); TG(20:0/20:5(5Z,8Z,11Z,14Z,17Z)/18:3(9Z,12Z,15Z)) (PMID 22347399); TG(20:0/20:5(5Z,8Z,11Z,14Z,17Z)/18:4(6Z,9Z,12Z,15Z)) (PMID 22347399); TG(20:0/20:5(5Z,8Z,11Z,14Z,17Z)/20:4(8Z,11Z,14Z,17Z)) (PMID 22347399); TG(20:0/20:5(5Z,8Z,11Z,14Z,17Z)/20:5(5Z,8Z,11Z,14Z,17Z)) (PMID 22347399); TG(20:0/20:5(5Z,8Z,11Z,14Z,17Z)/22:5(7Z,10Z,13Z,16Z,19Z)) (PMID 22347399); TG(20:0/20:5(5Z,8Z,11Z,14Z,17Z)/22:6(4Z,7Z,10Z,13Z,16Z,19Z)) (PMID 22347399); TG(20:0/20:5(5Z,8Z,11Z,14Z,17Z)/O-18:0) (PMID 22347399); TG(20:0/22:5(7Z,10Z,13Z,16Z,19Z)/20:0) (PMID 22347399); TG(20:0/22:5(7Z,10Z,13Z,16Z,19Z)/22:0) (PMID 22347399); TG(20:0/22:5(7Z,10Z,13Z,16Z,19Z)/24:0) (PMID 22347399); TG(20:0/22:5(7Z,10Z,13Z,16Z,19Z)/14:1(9Z)) (PMID 22347399); TG(20:0/22:5(7Z,10Z,13Z,16Z,19Z)/16:1(9Z)) (PMID 22347399); TG(20:0/22:5(7Z,10Z,13Z,16Z,19Z)/18:1(11Z)) (PMID 22347399); TG(20:0/22:5(7Z,10Z,13Z,16Z,19Z)/18:1(9Z)) (PMID 22347399); TG(20:0/22:5(7Z,10Z,13Z,16Z,19Z)/20:1(11Z)) (PMID 22347399); TG(20:0/22:5(7Z,10Z,13Z,16Z,19Z)/20:3(5Z,8Z,11Z)) (PMID 22347399); TG(20:0/22:5(7Z,10Z,13Z,16Z,19Z)/22:1(13Z)) (PMID 22347399); TG(20:0/22:5(7Z,10Z,13Z,16Z,19Z)/24:1(15Z)) (PMID 22347399); TG(20:0/22:5(7Z,10Z,13Z,16Z,19Z)/18:2(9Z,12Z)) (PMID 22347399); TG(20:0/22:5(7Z,10Z,13Z,16Z,19Z)/18:3(6Z,9Z,12Z)) (PMID 22347399); TG(20:0/22:5(7Z,10Z,13Z,16Z,19Z)/20:2n6) (PMID 22347399); TG(20:0/22:5(7Z,10Z,13Z,16Z,19Z)/20:3n6) (PMID 22347399); TG(20:0/22:5(7Z,10Z,13Z,16Z,19Z)/20:4(5Z,8Z,11Z,14Z)) (PMID 22347399); TG(20:0/22:5(7Z,10Z,13Z,16Z,19Z)/22:2(13Z,16Z)) (PMID 22347399); TG(20:0/22:5(7Z,10Z,13Z,16Z,19Z)/22:4(7Z,10Z,13Z,16Z)) (PMID 22347399); TG(20:0/22:5(7Z,10Z,13Z,16Z,19Z)/22:5(4Z,7Z,10Z,13Z,16Z)) (PMID 22347399); TG(20:0/22:5(7Z,10Z,13Z,16Z,19Z)/18:3(9Z,12Z,15Z)) (PMID 22347399); TG(20:0/22:5(7Z,10Z,13Z,16Z,19Z)/18:4(6Z,9Z,12Z,15Z)) (PMID 22347399); TG(20:0/22:5(7Z,10Z,13Z,16Z,19Z)/20:4(8Z,11Z,14Z,17Z)) (PMID 22347399); TG(20:0/22:5(7Z,10Z,13Z,16Z,19Z)/20:5(5Z,8Z,11Z,14Z,17Z)) (PMID 22347399); TG(20:0/22:5(7Z,10Z,13Z,16Z,19Z)/22:5(7Z,10Z,13Z,16Z,19Z)) (PMID 22347399); TG(20:0/22:5(7Z,10Z,13Z,16Z,19Z)/22:6(4Z,7Z,10Z,13Z,16Z,19Z)) (PMID 22347399); TG(20:0/22:5(7Z,10Z,13Z,16Z,19Z)/O-18:0) (PMID 22347399); TG(20:0/22:6(4Z,7Z,10Z,13Z,16Z,19Z)/20:0) (PMID 22347399); TG(20:0/22:6(4Z,7Z,10Z,13Z,16Z,19Z)/22:0) (PMID 22347399); TG(20:0/22:6(4Z,7Z,10Z,13Z,16Z,19Z)/24:0) (PMID 22347399); TG(20:0/22:6(4Z,7Z,10Z,13Z,16Z,19Z)/14:1(9Z)) (PMID 22347399); TG(20:0/22:6(4Z,7Z,10Z,13Z,16Z,19Z)/16:1(9Z)) (PMID 22347399); TG(20:0/22:6(4Z,7Z,10Z,13Z,16Z,19Z)/18:1(11Z)) (PMID 22347399); TG(20:0/22:6(4Z,7Z,10Z,13Z,16Z,19Z)/18:1(9Z)) (PMID 22347399); TG(20:0/22:6(4Z,7Z,10Z,13Z,16Z,19Z)/20:1(11Z)) (PMID 22347399); TG(20:0/22:6(4Z,7Z,10Z,13Z,16Z,19Z)/20:3(5Z,8Z,11Z)) (PMID 22347399); TG(20:0/22:6(4Z,7Z,10Z,13Z,16Z,19Z)/22:1(13Z)) (PMID 22347399); TG(20:0/22:6(4Z,7Z,10Z,13Z,16Z,19Z)/24:1(15Z)) (PMID 22347399); TG(20:0/22:6(4Z,7Z,10Z,13Z,16Z,19Z)/18:2(9Z,12Z)) (PMID 22347399); TG(20:0/22:6(4Z,7Z,10Z,13Z,16Z,19Z)/18:3(6Z,9Z,12Z)) (PMID 22347399); TG(20:0/22:6(4Z,7Z,10Z,13Z,16Z,19Z)/20:2n6) (PMID 22347399); TG(20:0/22:6(4Z,7Z,10Z,13Z,16Z,19Z)/20:3n6) (PMID 22347399); TG(20:0/22:6(4Z,7Z,10Z,13Z,16Z,19Z)/20:4(5Z,8Z,11Z,14Z)) (PMID 22347399); TG(20:0/22:6(4Z,7Z,10Z,13Z,16Z,19Z)/22:2(13Z,16Z)) (PMID 22347399); TG(20:0/22:6(4Z,7Z,10Z,13Z,16Z,19Z)/22:4(7Z,10Z,13Z,16Z)) (PMID 22347399); TG(20:0/22:6(4Z,7Z,10Z,13Z,16Z,19Z)/22:5(4Z,7Z,10Z,13Z,16Z)) (PMID 22347399); TG(20:0/22:6(4Z,7Z,10Z,13Z,16Z,19Z)/18:3(9Z,12Z,15Z)) (PMID 22347399); TG(20:0/22:6(4Z,7Z,10Z,13Z,16Z,19Z)/18:4(6Z,9Z,12Z,15Z)) (PMID 22347399); TG(20:0/22:6(4Z,7Z,10Z,13Z,16Z,19Z)/20:4(8Z,11Z,14Z,17Z)) (PMID 22347399); TG(20:0/22:6(4Z,7Z,10Z,13Z,16Z,19Z)/20:5(5Z,8Z,11Z,14Z,17Z)) (PMID 22347399); TG(20:0/22:6(4Z,7Z,10Z,13Z,16Z,19Z)/22:5(7Z,10Z,13Z,16Z,19Z)) (PMID 22347399); TG(20:0/22:6(4Z,7Z,10Z,13Z,16Z,19Z)/22:6(4Z,7Z,10Z,13Z,16Z,19Z)) (PMID 22347399); TG(20:0/22:6(4Z,7Z,10Z,13Z,16Z,19Z)/O-18:0) (PMID 22347399); TG(20:0/O-18:0/20:0) (PMID 22347399); TG(20:0/O-18:0/22:0) (PMID 22347399); TG(20:0/O-18:0/24:0) (PMID 22347399); TG(20:0/O-18:0/14:1(9Z)) (PMID 22347399); TG(20:0/O-18:0/16:1(9Z)) (PMID 22347399); TG(20:0/O-18:0/18:1(11Z)) (PMID 22347399); TG(20:0/O-18:0/18:1(9Z)) (PMID 22347399); TG(20:0/O-18:0/20:1(11Z)) (PMID 22347399); TG(20:0/O-18:0/20:3(5Z,8Z,11Z)) (PMID 22347399); TG(20:0/O-18:0/22:1(13Z)) (PMID 22347399); TG(20:0/O-18:0/24:1(15Z)) (PMID 22347399); TG(20:0/O-18:0/18:2(9Z,12Z)) (PMID 22347399); TG(20:0/O-18:0/18:3(6Z,9Z,12Z)) (PMID 22347399); TG(20:0/O-18:0/20:2n6) (PMID 22347399); TG(20:0/O-18:0/20:3n6) (PMID 22347399); TG(20:0/O-18:0/20:4(5Z,8Z,11Z,14Z)) (PMID 22347399); TG(20:0/O-18:0/22:2(13Z,16Z)) (PMID 22347399); TG(20:0/O-18:0/22:4(7Z,10Z,13Z,16Z)) (PMID 22347399); TG(20:0/O-18:0/22:5(4Z,7Z,10Z,13Z,16Z)) (PMID 22347399); TG(20:0/O-18:0/18:3(9Z,12Z,15Z)) (PMID 22347399); TG(20:0/O-18:0/18:4(6Z,9Z,12Z,15Z)) (PMID 22347399); TG(20:0/O-18:0/20:4(8Z,11Z,14Z,17Z)) (PMID 22347399); TG(20:0/O-18:0/20:5(5Z,8Z,11Z,14Z,17Z)) (PMID 22347399); TG(20:0/O-18:0/22:5(7Z,10Z,13Z,16Z,19Z)) (PMID 22347399); TG(20:0/O-18:0/22:6(4Z,7Z,10Z,13Z,16Z,19Z)) (PMID 22347399); TG(22:0/14:0/22:0) (PMID 22347399); TG(22:0/14:0/24:0) (PMID 22347399); TG(22:0/14:0/14:1(9Z)) (PMID 22347399); TG(22:0/14:0/16:1(9Z)) (PMID 22347399); TG(22:0/14:0/18:1(11Z)) (PMID 22347399); TG(22:0/14:0/18:1(9Z)) (PMID 22347399); TG(22:0/14:0/20:1(11Z)) (PMID 22347399); TG(22:0/14:0/20:3(5Z,8Z,11Z)) (PMID 22347399); TG(22:0/14:0/22:1(13Z)) (PMID 22347399); TG(22:0/14:0/24:1(15Z)) (PMID 22347399); TG(22:0/14:0/18:2(9Z,12Z)) (PMID 22347399); TG(22:0/14:0/18:3(6Z,9Z,12Z)) (PMID 22347399); TG(22:0/14:0/20:2n6) (PMID 22347399); TG(22:0/14:0/20:3n6) (PMID 22347399); TG(22:0/14:0/20:4(5Z,8Z,11Z,14Z)) (PMID 22347399); TG(22:0/14:0/22:2(13Z,16Z)) (PMID 22347399); TG(22:0/14:0/22:4(7Z,10Z,13Z,16Z)) (PMID 22347399); TG(22:0/14:0/22:5(4Z,7Z,10Z,13Z,16Z)) (PMID 22347399); TG(22:0/14:0/18:3(9Z,12Z,15Z)) (PMID 22347399); TG(22:0/14:0/18:4(6Z,9Z,12Z,15Z)) (PMID 22347399); TG(22:0/14:0/20:4(8Z,11Z,14Z,17Z)) (PMID 22347399); TG(22:0/14:0/20:5(5Z,8Z,11Z,14Z,17Z)) (PMID 22347399); TG(22:0/14:0/22:5(7Z,10Z,13Z,16Z,19Z)) (PMID 22347399); TG(22:0/14:0/22:6(4Z,7Z,10Z,13Z,16Z,19Z)) (PMID 22347399); TG(22:0/14:0/O-18:0) (PMID 22347399); TG(22:0/15:0/22:0) (PMID 22347399); TG(22:0/15:0/24:0) (PMID 22347399); TG(22:0/15:0/14:1(9Z)) (PMID 22347399); TG(22:0/15:0/16:1(9Z)) (PMID 22347399); TG(22:0/15:0/18:1(11Z)) (PMID 22347399); TG(22:0/15:0/18:1(9Z)) (PMID 22347399); TG(22:0/15:0/20:1(11Z)) (PMID 22347399); TG(22:0/15:0/20:3(5Z,8Z,11Z)) (PMID 22347399); TG(22:0/15:0/22:1(13Z)) (PMID 22347399); TG(22:0/15:0/24:1(15Z)) (PMID 22347399); TG(22:0/15:0/18:2(9Z,12Z)) (PMID 22347399); TG(22:0/15:0/18:3(6Z,9Z,12Z)) (PMID 22347399); TG(22:0/15:0/20:2n6) (PMID 22347399); TG(22:0/15:0/20:3n6) (PMID 22347399); TG(22:0/15:0/20:4(5Z,8Z,11Z,14Z)) (PMID 22347399); TG(22:0/15:0/22:2(13Z,16Z)) (PMID 22347399); TG(22:0/15:0/22:4(7Z,10Z,13Z,16Z)) (PMID 22347399); TG(22:0/15:0/22:5(4Z,7Z,10Z,13Z,16Z)) (PMID 22347399); TG(22:0/15:0/18:3(9Z,12Z,15Z)) (PMID 22347399); TG(22:0/15:0/18:4(6Z,9Z,12Z,15Z)) (PMID 22347399); TG(22:0/15:0/20:4(8Z,11Z,14Z,17Z)) (PMID 22347399); TG(22:0/15:0/20:5(5Z,8Z,11Z,14Z,17Z)) (PMID 22347399); TG(22:0/15:0/22:5(7Z,10Z,13Z,16Z,19Z)) (PMID 22347399); TG(22:0/15:0/22:6(4Z,7Z,10Z,13Z,16Z,19Z)) (PMID 22347399); TG(22:0/15:0/O-18:0) (PMID 22347399); TG(22:0/16:0/22:0) (PMID 22347399); TG(22:0/16:0/24:0) (PMID 22347399); TG(22:0/16:0/14:1(9Z)) (PMID 22347399); TG(22:0/16:0/16:1(9Z)) (PMID 22347399); TG(22:0/16:0/18:1(11Z)) (PMID 22347399); TG(22:0/16:0/18:1(9Z)) (PMID 22347399); TG(22:0/16:0/20:1(11Z)) (PMID 22347399); TG(22:0/16:0/20:3(5Z,8Z,11Z)) (PMID 22347399); TG(22:0/16:0/22:1(13Z)) (PMID 22347399); TG(22:0/16:0/24:1(15Z)) (PMID 22347399); TG(22:0/16:0/18:2(9Z,12Z)) (PMID 22347399); TG(22:0/16:0/18:3(6Z,9Z,12Z)) (PMID 22347399); TG(22:0/16:0/20:2n6) (PMID 22347399); TG(22:0/16:0/20:3n6) (PMID 22347399); TG(22:0/16:0/20:4(5Z,8Z,11Z,14Z)) (PMID 22347399); TG(22:0/16:0/22:2(13Z,16Z)) (PMID 22347399); TG(22:0/16:0/22:4(7Z,10Z,13Z,16Z)) (PMID 22347399); TG(22:0/16:0/22:5(4Z,7Z,10Z,13Z,16Z)) (PMID 22347399); TG(22:0/16:0/18:3(9Z,12Z,15Z)) (PMID 22347399); TG(22:0/16:0/18:4(6Z,9Z,12Z,15Z)) (PMID 22347399); TG(22:0/16:0/20:4(8Z,11Z,14Z,17Z)) (PMID 22347399); TG(22:0/16:0/20:5(5Z,8Z,11Z,14Z,17Z)) (PMID 22347399); TG(22:0/16:0/22:5(7Z,10Z,13Z,16Z,19Z)) (PMID 22347399); TG(22:0/16:0/22:6(4Z,7Z,10Z,13Z,16Z,19Z)) (PMID 22347399); TG(22:0/16:0/O-18:0) (PMID 22347399); TG(22:0/18:0/22:0) (PMID 22347399); TG(22:0/18:0/24:0) (PMID 22347399); TG(22:0/18:0/14:1(9Z)) (PMID 22347399); TG(22:0/18:0/16:1(9Z)) (PMID 22347399); TG(22:0/18:0/18:1(11Z)) (PMID 22347399); TG(22:0/18:0/18:1(9Z)) (PMID 22347399); TG(22:0/18:0/20:1(11Z)) (PMID 22347399); TG(22:0/18:0/20:3(5Z,8Z,11Z)) (PMID 22347399); TG(22:0/18:0/22:1(13Z)) (PMID 22347399); TG(22:0/18:0/24:1(15Z)) (PMID 22347399); TG(22:0/18:0/18:2(9Z,12Z)) (PMID 22347399); TG(22:0/18:0/18:3(6Z,9Z,12Z)) (PMID 22347399); TG(22:0/18:0/20:2n6) (PMID 22347399); TG(22:0/18:0/20:3n6) (PMID 22347399); TG(22:0/18:0/20:4(5Z,8Z,11Z,14Z)) (PMID 22347399); TG(22:0/18:0/22:2(13Z,16Z)) (PMID 22347399); TG(22:0/18:0/22:4(7Z,10Z,13Z,16Z)) (PMID 22347399); TG(22:0/18:0/22:5(4Z,7Z,10Z,13Z,16Z)) (PMID 22347399); TG(22:0/18:0/18:3(9Z,12Z,15Z)) (PMID 22347399); TG(22:0/18:0/18:4(6Z,9Z,12Z,15Z)) (PMID 22347399); TG(22:0/18:0/20:4(8Z,11Z,14Z,17Z)) (PMID 22347399); TG(22:0/18:0/20:5(5Z,8Z,11Z,14Z,17Z)) (PMID 22347399); TG(22:0/18:0/22:5(7Z,10Z,13Z,16Z,19Z)) (PMID 22347399); TG(22:0/18:0/22:6(4Z,7Z,10Z,13Z,16Z,19Z)) (PMID 22347399); TG(22:0/18:0/O-18:0) (PMID 22347399); TG(22:0/20:0/22:0) (PMID 22347399); TG(22:0/20:0/24:0) (PMID 22347399); TG(22:0/20:0/14:1(9Z)) (PMID 22347399); TG(22:0/20:0/16:1(9Z)) (PMID 22347399); TG(22:0/20:0/18:1(11Z)) (PMID 22347399); TG(22:0/20:0/18:1(9Z)) (PMID 22347399); TG(22:0/20:0/20:1(11Z)) (PMID 22347399); TG(22:0/20:0/20:3(5Z,8Z,11Z)) (PMID 22347399); TG(22:0/20:0/22:1(13Z)) (PMID 22347399); TG(22:0/20:0/24:1(15Z)) (PMID 22347399); TG(22:0/20:0/18:2(9Z,12Z)) (PMID 22347399); TG(22:0/20:0/18:3(6Z,9Z,12Z)) (PMID 22347399); TG(22:0/20:0/20:2n6) (PMID 22347399); TG(22:0/20:0/20:3n6) (PMID 22347399); TG(22:0/20:0/20:4(5Z,8Z,11Z,14Z)) (PMID 22347399); TG(22:0/20:0/22:2(13Z,16Z)) (PMID 22347399); TG(22:0/20:0/22:4(7Z,10Z,13Z,16Z)) (PMID 22347399); TG(22:0/20:0/22:5(4Z,7Z,10Z,13Z,16Z)) (PMID 22347399); TG(22:0/20:0/18:3(9Z,12Z,15Z)) (PMID 22347399); TG(22:0/20:0/18:4(6Z,9Z,12Z,15Z)) (PMID 22347399); TG(22:0/20:0/20:4(8Z,11Z,14Z,17Z)) (PMID 22347399); TG(22:0/20:0/20:5(5Z,8Z,11Z,14Z,17Z)) (PMID 22347399); TG(22:0/20:0/22:5(7Z,10Z,13Z,16Z,19Z)) (PMID 22347399); TG(22:0/20:0/22:6(4Z,7Z,10Z,13Z,16Z,19Z)) (PMID 22347399); TG(22:0/20:0/O-18:0) (PMID 22347399); TG(22:0/22:0/22:0) (PMID 22347399); TG(22:0/22:0/24:0) (PMID 22347399); TG(22:0/22:0/14:1(9Z)) (PMID 22347399); TG(22:0/22:0/16:1(9Z)) (PMID 22347399); TG(22:0/22:0/18:1(11Z)) (PMID 22347399); TG(22:0/22:0/18:1(9Z)) (PMID 22347399); TG(22:0/22:0/20:1(11Z)) (PMID 22347399); TG(22:0/22:0/20:3(5Z,8Z,11Z)) (PMID 22347399); TG(22:0/22:0/22:1(13Z)) (PMID 22347399); TG(22:0/22:0/24:1(15Z)) (PMID 22347399); TG(22:0/22:0/18:2(9Z,12Z)) (PMID 22347399); TG(22:0/22:0/18:3(6Z,9Z,12Z)) (PMID 22347399); TG(22:0/22:0/20:2n6) (PMID 22347399); TG(22:0/22:0/20:3n6) (PMID 22347399); TG(22:0/22:0/20:4(5Z,8Z,11Z,14Z)) (PMID 22347399); TG(22:0/22:0/22:2(13Z,16Z)) (PMID 22347399); TG(22:0/22:0/22:4(7Z,10Z,13Z,16Z)) (PMID 22347399); TG(22:0/22:0/22:5(4Z,7Z,10Z,13Z,16Z)) (PMID 22347399); TG(22:0/22:0/18:3(9Z,12Z,15Z)) (PMID 22347399); TG(22:0/22:0/18:4(6Z,9Z,12Z,15Z)) (PMID 22347399); TG(22:0/22:0/20:4(8Z,11Z,14Z,17Z)) (PMID 22347399); TG(22:0/22:0/20:5(5Z,8Z,11Z,14Z,17Z)) (PMID 22347399); TG(22:0/22:0/22:5(7Z,10Z,13Z,16Z,19Z)) (PMID 22347399); TG(22:0/22:0/22:6(4Z,7Z,10Z,13Z,16Z,19Z)) (PMID 22347399); TG(22:0/22:0/O-18:0) (PMID 22347399); TG(22:0/24:0/22:0) (PMID 22347399); TG(22:0/24:0/24:0) (PMID 22347399); TG(22:0/24:0/14:1(9Z)) (PMID 22347399); TG(22:0/24:0/16:1(9Z)) (PMID 22347399); TG(22:0/24:0/18:1(11Z)) (PMID 22347399); TG(22:0/24:0/18:1(9Z)) (PMID 22347399); TG(22:0/24:0/20:1(11Z)) (PMID 22347399); TG(22:0/24:0/20:3(5Z,8Z,11Z)) (PMID 22347399); TG(22:0/24:0/22:1(13Z)) (PMID 22347399); TG(22:0/24:0/24:1(15Z)) (PMID 22347399); TG(22:0/24:0/18:2(9Z,12Z)) (PMID 22347399); TG(22:0/24:0/18:3(6Z,9Z,12Z)) (PMID 22347399); TG(22:0/24:0/20:2n6) (PMID 22347399); TG(22:0/24:0/20:3n6) (PMID 22347399); TG(22:0/24:0/20:4(5Z,8Z,11Z,14Z)) (PMID 22347399); TG(22:0/24:0/22:2(13Z,16Z)) (PMID 22347399); TG(22:0/24:0/22:4(7Z,10Z,13Z,16Z)) (PMID 22347399); TG(22:0/24:0/22:5(4Z,7Z,10Z,13Z,16Z)) (PMID 22347399); TG(22:0/24:0/18:3(9Z,12Z,15Z)) (PMID 22347399); TG(22:0/24:0/18:4(6Z,9Z,12Z,15Z)) (PMID 22347399); TG(22:0/24:0/20:4(8Z,11Z,14Z,17Z)) (PMID 22347399); TG(22:0/24:0/20:5(5Z,8Z,11Z,14Z,17Z)) (PMID 22347399); TG(22:0/24:0/22:5(7Z,10Z,13Z,16Z,19Z)) (PMID 22347399); TG(22:0/24:0/22:6(4Z,7Z,10Z,13Z,16Z,19Z)) (PMID 22347399); TG(22:0/24:0/O-18:0) (PMID 22347399); TG(22:0/14:1(9Z)/22:0) (PMID 22347399); TG(22:0/14:1(9Z)/24:0) (PMID 22347399); TG(22:0/14:1(9Z)/14:1(9Z)) (PMID 22347399); TG(22:0/14:1(9Z)/16:1(9Z)) (PMID 22347399); TG(22:0/14:1(9Z)/18:1(11Z)) (PMID 22347399); TG(22:0/14:1(9Z)/18:1(9Z)) (PMID 22347399); TG(22:0/14:1(9Z)/20:1(11Z)) (PMID 22347399); TG(22:0/14:1(9Z)/20:3(5Z,8Z,11Z)) (PMID 22347399); TG(22:0/14:1(9Z)/22:1(13Z)) (PMID 22347399); TG(22:0/14:1(9Z)/24:1(15Z)) (PMID 22347399); TG(22:0/14:1(9Z)/18:2(9Z,12Z)) (PMID 22347399); TG(22:0/14:1(9Z)/18:3(6Z,9Z,12Z)) (PMID 22347399); TG(22:0/14:1(9Z)/20:2n6) (PMID 22347399); TG(22:0/14:1(9Z)/20:3n6) (PMID 22347399); TG(22:0/14:1(9Z)/20:4(5Z,8Z,11Z,14Z)) (PMID 22347399); TG(22:0/14:1(9Z)/22:2(13Z,16Z)) (PMID 22347399); TG(22:0/14:1(9Z)/22:4(7Z,10Z,13Z,16Z)) (PMID 22347399); TG(22:0/14:1(9Z)/22:5(4Z,7Z,10Z,13Z,16Z)) (PMID 22347399); TG(22:0/14:1(9Z)/18:3(9Z,12Z,15Z)) (PMID 22347399); TG(22:0/14:1(9Z)/18:4(6Z,9Z,12Z,15Z)) (PMID 22347399); TG(22:0/14:1(9Z)/20:4(8Z,11Z,14Z,17Z)) (PMID 22347399); TG(22:0/14:1(9Z)/20:5(5Z,8Z,11Z,14Z,17Z)) (PMID 22347399); TG(22:0/14:1(9Z)/22:5(7Z,10Z,13Z,16Z,19Z)) (PMID 22347399); TG(22:0/14:1(9Z)/22:6(4Z,7Z,10Z,13Z,16Z,19Z)) (PMID 22347399); TG(22:0/14:1(9Z)/O-18:0) (PMID 22347399); TG(22:0/16:1(9Z)/22:0) (PMID 22347399); TG(22:0/16:1(9Z)/24:0) (PMID 22347399); TG(22:0/16:1(9Z)/14:1(9Z)) (PMID 22347399); TG(22:0/16:1(9Z)/16:1(9Z)) (PMID 22347399); TG(22:0/16:1(9Z)/18:1(11Z)) (PMID 22347399); TG(22:0/16:1(9Z)/18:1(9Z)) (PMID 22347399); TG(22:0/16:1(9Z)/20:1(11Z)) (PMID 22347399); TG(22:0/16:1(9Z)/20:3(5Z,8Z,11Z)) (PMID 22347399); TG(22:0/16:1(9Z)/22:1(13Z)) (PMID 22347399); TG(22:0/16:1(9Z)/24:1(15Z)) (PMID 22347399); TG(22:0/16:1(9Z)/18:2(9Z,12Z)) (PMID 22347399); TG(22:0/16:1(9Z)/18:3(6Z,9Z,12Z)) (PMID 22347399); TG(22:0/16:1(9Z)/20:2n6) (PMID 22347399); TG(22:0/16:1(9Z)/20:3n6) (PMID 22347399); TG(22:0/16:1(9Z)/20:4(5Z,8Z,11Z,14Z)) (PMID 22347399); TG(22:0/16:1(9Z)/22:2(13Z,16Z)) (PMID 22347399); TG(22:0/16:1(9Z)/22:4(7Z,10Z,13Z,16Z)) (PMID 22347399); TG(22:0/16:1(9Z)/22:5(4Z,7Z,10Z,13Z,16Z)) (PMID 22347399); TG(22:0/16:1(9Z)/18:3(9Z,12Z,15Z)) (PMID 22347399); TG(22:0/16:1(9Z)/18:4(6Z,9Z,12Z,15Z)) (PMID 22347399); TG(22:0/16:1(9Z)/20:4(8Z,11Z,14Z,17Z)) (PMID 22347399); TG(22:0/16:1(9Z)/20:5(5Z,8Z,11Z,14Z,17Z)) (PMID 22347399); TG(22:0/16:1(9Z)/22:5(7Z,10Z,13Z,16Z,19Z)) (PMID 22347399); TG(22:0/16:1(9Z)/22:6(4Z,7Z,10Z,13Z,16Z,19Z)) (PMID 22347399); TG(22:0/16:1(9Z)/O-18:0) (PMID 22347399); TG(22:0/18:1(11Z)/22:0) (PMID 22347399); TG(22:0/18:1(11Z)/24:0) (PMID 22347399); TG(22:0/18:1(11Z)/14:1(9Z)) (PMID 22347399); TG(22:0/18:1(11Z)/16:1(9Z)) (PMID 22347399); TG(22:0/18:1(11Z)/18:1(11Z)) (PMID 22347399); TG(22:0/18:1(11Z)/18:1(9Z)) (PMID 22347399); TG(22:0/18:1(11Z)/20:1(11Z)) (PMID 22347399); TG(22:0/18:1(11Z)/20:3(5Z,8Z,11Z)) (PMID 22347399); TG(22:0/18:1(11Z)/22:1(13Z)) (PMID 22347399); TG(22:0/18:1(11Z)/24:1(15Z)) (PMID 22347399); TG(22:0/18:1(11Z)/18:2(9Z,12Z)) (PMID 22347399); TG(22:0/18:1(11Z)/18:3(6Z,9Z,12Z)) (PMID 22347399); TG(22:0/18:1(11Z)/20:2n6) (PMID 22347399); TG(22:0/18:1(11Z)/20:3n6) (PMID 22347399); TG(22:0/18:1(11Z)/20:4(5Z,8Z,11Z,14Z)) (PMID 22347399); TG(22:0/18:1(11Z)/22:2(13Z,16Z)) (PMID 22347399); TG(22:0/18:1(11Z)/22:4(7Z,10Z,13Z,16Z)) (PMID 22347399); TG(22:0/18:1(11Z)/22:5(4Z,7Z,10Z,13Z,16Z)) (PMID 22347399); TG(22:0/18:1(11Z)/18:3(9Z,12Z,15Z)) (PMID 22347399); TG(22:0/18:1(11Z)/18:4(6Z,9Z,12Z,15Z)) (PMID 22347399); TG(22:0/18:1(11Z)/20:4(8Z,11Z,14Z,17Z)) (PMID 22347399); TG(22:0/18:1(11Z)/20:5(5Z,8Z,11Z,14Z,17Z)) (PMID 22347399); TG(22:0/18:1(11Z)/22:5(7Z,10Z,13Z,16Z,19Z)) (PMID 22347399); TG(22:0/18:1(11Z)/22:6(4Z,7Z,10Z,13Z,16Z,19Z)) (PMID 22347399); TG(22:0/18:1(11Z)/O-18:0) (PMID 22347399); TG(22:0/18:1(9Z)/22:0) (PMID 22347399); TG(22:0/18:1(9Z)/24:0) (PMID 22347399); TG(22:0/18:1(9Z)/14:1(9Z)) (PMID 22347399); TG(22:0/18:1(9Z)/16:1(9Z)) (PMID 22347399); TG(22:0/18:1(9Z)/18:1(11Z)) (PMID 22347399); TG(22:0/18:1(9Z)/18:1(9Z)) (PMID 22347399); TG(22:0/18:1(9Z)/20:1(11Z)) (PMID 22347399); TG(22:0/18:1(9Z)/20:3(5Z,8Z,11Z)) (PMID 22347399); TG(22:0/18:1(9Z)/22:1(13Z)) (PMID 22347399); TG(22:0/18:1(9Z)/24:1(15Z)) (PMID 22347399); TG(22:0/18:1(9Z)/18:2(9Z,12Z)) (PMID 22347399); TG(22:0/18:1(9Z)/18:3(6Z,9Z,12Z)) (PMID 22347399); TG(22:0/18:1(9Z)/20:2n6) (PMID 22347399); TG(22:0/18:1(9Z)/20:3n6) (PMID 22347399); TG(22:0/18:1(9Z)/20:4(5Z,8Z,11Z,14Z)) (PMID 22347399); TG(22:0/18:1(9Z)/22:2(13Z,16Z)) (PMID 22347399); TG(22:0/18:1(9Z)/22:4(7Z,10Z,13Z,16Z)) (PMID 22347399); TG(22:0/18:1(9Z)/22:5(4Z,7Z,10Z,13Z,16Z)) (PMID 22347399); TG(22:0/18:1(9Z)/18:3(9Z,12Z,15Z)) (PMID 22347399); TG(22:0/18:1(9Z)/18:4(6Z,9Z,12Z,15Z)) (PMID 22347399); TG(22:0/18:1(9Z)/20:4(8Z,11Z,14Z,17Z)) (PMID 22347399); TG(22:0/18:1(9Z)/20:5(5Z,8Z,11Z,14Z,17Z)) (PMID 22347399); TG(22:0/18:1(9Z)/22:5(7Z,10Z,13Z,16Z,19Z)) (PMID 22347399); TG(22:0/18:1(9Z)/22:6(4Z,7Z,10Z,13Z,16Z,19Z)) (PMID 22347399); TG(22:0/18:1(9Z)/O-18:0) (PMID 22347399); TG(22:0/20:1(11Z)/22:0) (PMID 22347399); TG(22:0/20:1(11Z)/24:0) (PMID 22347399); TG(22:0/20:1(11Z)/14:1(9Z)) (PMID 22347399); TG(22:0/20:1(11Z)/16:1(9Z)) (PMID 22347399); TG(22:0/20:1(11Z)/18:1(11Z)) (PMID 22347399); TG(22:0/20:1(11Z)/18:1(9Z)) (PMID 22347399); TG(22:0/20:1(11Z)/20:1(11Z)) (PMID 22347399); TG(22:0/20:1(11Z)/20:3(5Z,8Z,11Z)) (PMID 22347399); TG(22:0/20:1(11Z)/22:1(13Z)) (PMID 22347399); TG(22:0/20:1(11Z)/24:1(15Z)) (PMID 22347399); TG(22:0/20:1(11Z)/18:2(9Z,12Z)) (PMID 22347399); TG(22:0/20:1(11Z)/18:3(6Z,9Z,12Z)) (PMID 22347399); TG(22:0/20:1(11Z)/20:2n6) (PMID 22347399); TG(22:0/20:1(11Z)/20:3n6) (PMID 22347399); TG(22:0/20:1(11Z)/20:4(5Z,8Z,11Z,14Z)) (PMID 22347399); TG(22:0/20:1(11Z)/22:2(13Z,16Z)) (PMID 22347399); TG(22:0/20:1(11Z)/22:4(7Z,10Z,13Z,16Z)) (PMID 22347399); TG(22:0/20:1(11Z)/22:5(4Z,7Z,10Z,13Z,16Z)) (PMID 22347399)